One subsystem of Path2Models BMID000000141036, a genome-scale metabolic model of Nocardia cyriacigeorgica (strain GUH-2): 6 reactions and 28 genes.
The model assigns no subsystems; reactions are grouped by the KEGG pathway of their KEGG reaction, so a group may be only a fragment of its pathway. Arrows are two-way because the pipeline did not curate directions.

1. (S)-3-Hydroxybutanoyl-CoA hydro-lyase, EC 4.2.1.-, 4.2.1.116, 4.2.1.17, 4.2.1.55
   H2O + crotonoyl-CoA(4-) <=> (S)-3-hydroxybutanoyl-CoA(4-)  (intracellular)
   Genes: NOCYR_0266 or NOCYR_0392 or NOCYR_0512 or NOCYR_0523 or NOCYR_0541 or NOCYR_0691 or NOCYR_1109 or NOCYR_1111 or NOCYR_2331 or NOCYR_3004 or NOCYR_4053 or NOCYR_5172 or NOCYR_5306
   KEGG R03026

2. (S)-3-Hydroxybutanoyl-CoA:NADP+ oxidoreductase, EC 1.1.1.157, 1.1.1.35
   H(+) + acetoacetyl-CoA(4-) + NADPH <=> (S)-3-hydroxybutanoyl-CoA(4-) + NADP(+)  (intracellular)
   Genes: NOCYR_3593 or NOCYR_5050 or NOCYR_0266
   KEGG R01976

3. Acetyl-CoA:acetyl-CoA C-acetyltransferase, EC 2.3.1.16, 2.3.1.9
   CoA + acetoacetyl-CoA(4-) <=> 2 acetyl-CoA(4-)  (intracellular)
   Genes: NOCYR_0265 or NOCYR_0518 or NOCYR_0530 or NOCYR_0534 or NOCYR_1155 or NOCYR_2040 or NOCYR_2319 or NOCYR_2472 or NOCYR_4627 or NOCYR_5323
   KEGG R00238

4. acetaldehyde:NAD+ oxidoreductase (CoA-acetylating), EC 1.2.1.10
   H(+) + NADH(2-) + acetyl-CoA(4-) <=> CoA + acetaldehyde + NAD(+)  (intracellular)
   Genes: NOCYR_0494
   KEGG R00228

5. 4-hydroxy-2-oxopentanoate pyruvate-lyase (acetaldehyde-forming), EC 4.1.3.39
   pyruvate + acetaldehyde <=> 4-hydroxy-2-oxopentanoate  (intracellular)
   Genes: NOCYR_0495
   KEGG R00750

6. 4-Carboxymuconolactone carboxy-lyase, EC 4.1.1.44
   H(+) + 2-(carboxylatomethyl)-5-oxo-2,5-dihydro-2-furoate(2-) <=> CO(2) + 5-oxo-4,5-dihydro-2-furylacetate  (intracellular)
   Genes: NOCYR_4392
   KEGG R03470

Subsystem: Benzoate degradation